Cardiolipin Biosynthesis CL(18:4(6Z,9Z,12Z,15Z)/18:0/20:3(11Z,14Z,17Z)/22:5(4Z,7Z,10Z,13Z,16Z)) (SMP0660141)

Organism: Rattus norvegicus
Category: Metabolite Pathway / Metabolic

Description
Cardiolipin (CL) is an important component of the inner mitochondrial membrane where it constitutes about 20% of the total lipid composition. It is essential for the optimal function of numerous enzymes that are involved in mitochondrial energy metabolism (Wikipedia). Cardiolipin biosynthesis occurs mainly in the mitochondria, but there also exists an alternative synthesis route for CDP-diacylglycerol that takes place in the endoplasmic reticulum. This second route may supplement this pathway. All membrane-localized enzymes are coloured dark green in the image. First, dihydroxyacetone phosphate (or glycerone phosphate) from glycolysis is used by the cytosolic enzyme glycerol-3-phosphate dehydrogenase [NAD(+)] to synthesize sn-glycerol 3-phosphate. Second, the mitochondrial outer membrane enzyme glycerol-3-phosphate acyltransferase esterifies an acyl-group to the sn-1 position of sn-glycerol 3-phosphate to form 1-acyl-sn-glycerol 3-phosphate (lysophosphatidic acid or LPA). Third, the enzyme 1-acyl-sn-glycerol-3-phosphate acyltransferase converts LPA into phosphatidic acid (PA or 1,2-diacyl-sn-glycerol 3-phosphate) by esterifying an acyl-group to the sn-2 position of the glycerol backbone. PA is then transferred to the inner mitochondrial membrane to continue cardiolipin synthesis. Fourth, magnesium-dependent phosphatidate cytidylyltransferase catalyzes the conversion of PA into CDP-diacylglycerol. Fifth, CDP-diacylglycerol--glycerol-3-phosphate 3-phosphatidyltransferase synthesizes phosphatidylglycerophosphate (PGP). Sixth, phosphatidylglycerophosphatase and protein-tyrosine phosphatase dephosphorylates PGP to form phosphatidylglycerol (PG). Last, cardiolipin synthase catalyzes the synthesis of cardiolipin by transferring a phosphatidyl group from a second CDP-diacylglycerol to PG. It requires a divalent metal cation cofactor.

References
PMID 15057822, PMID 22673903, PMID 15489334, PMID 15632090